DNA replication - Rickettsia rickettsii Sheila Smith
KEGG pathway rri03030
Organism: Rickettsia rickettsii Sheila Smith (Prokaryotes > Bacteria > Alphaproteobacteria > Rickettsia)
Derived from the reference map by orthology, which does not show that the pathway is active here.
Class: Genetic Information Processing > Replication and repair

[Genes]
- A1G_06165: DNA polymerase III subunit epsilon [K02342; EC 2.7.7.7]
- dnaE (A1G_06640): DNA polymerase III subunit alpha [K02337; EC 2.7.7.7]
- A1G_07305: DNA polymerase III subunits gamma and tau [K02343; EC 2.7.7.7]
- A1G_01210: DNA polymerase III subunit delta' [K02341; EC 2.7.7.7]
- holA (A1G_01360): DNA polymerase III subunit delta [K02340; EC 2.7.7.7]
- A1G_07390: DNA polymerase III subunit chi [K02339; EC 2.7.7.7]
- A1G_03290: DNA polymerase III subunit beta [K02338; EC 2.7.7.7]
- A1G_04525: replicative DNA helicase [K02314; EC 5.6.2.3]
- dnaG (A1G_07275): DNA primase [K02316; EC 2.7.7.101]
- A1G_07120: single-strand DNA-binding protein [K03111]
- rnhA (A1G_06145): ribonuclease H [K03469; EC 3.1.26.4]
- rnhB (A1G_01510): ribonuclease HII [K03470; EC 3.1.26.4]
- ligA (A1G_06085): NAD-dependent DNA ligase LigA [K01972; EC 6.5.1.2]
